One subsystem of Lactobacillus salivarius strain AH4231 (Tjmoutinho/Lactobacillus), a genome-scale metabolic model of Ligilactobacillus salivarius: 5 reactions and 4 genes.
The model file names no subsystems; reactions are grouped by the subsystem or pathway that their identifiers have in BiGG, VMH, KEGG or MetaCyc, so a group may be only a fragment of its pathway.

1. (R)-Glycerate:NAD+ oxidoreductase, EC 1.1.1.60
   NAD + Glycerate ⇌ NADH + H+ + Tartronate semialdehyde  (cytosol)
   Genes: 1624__SBML_DOTGSBML_DOT__peg_._14 or 1624__SBML_DOTGSBML_DOT__peg_._14

2. (R)-Glycerate:NADP+ oxidoreductase, EC 1.1.1.60
   NADP + Glycerate ⇌ NADPH + H+ + Tartronate semialdehyde  (cytosol)
   Genes: 1624__SBML_DOTGSBML_DOT__peg_._14 or 1624__SBML_DOTGSBML_DOT__peg_._14

3. glycine synthase, EC 1.4.4.2, 1.8.1.4, 2.1.2.10
   NAD + Glycine + Tetrahydrofolate ⇌ NADH + CO2 + NH3 + 5-10-Methylenetetrahydrofolate  (cytosol)
   Genes: 1624__SBML_DOTGSBML_DOT__peg_._635

4. 2-Phosphoglycolate phosphohydrolase, EC 3.1.3.18
   H2O + 2-Phosphoglycolate → Phosphate + Glycolate  (cytosol)
   Genes: 1624__SBML_DOTGSBML_DOT__peg_._1542

5. hydroxypyruvate carboxy-lyase (glycolaldehyde-forming), EC 4.1.1.40
   H+ + Hydroxypyruvate ⇌ CO2 + Glycolaldehyde  (cytosol)
   Genes: 1624__SBML_DOTGSBML_DOT__peg_._1920

Subsystem: Glyoxylate and dicarboxylate metabolism